Path2Models BMID000000142506: C5-Branched dibasic acid metabolism
Organism: Neisseria meningitidis serogroup B (strain G2136)
5 reactions and 7 genes.
The model assigns no subsystems; reactions are grouped by the KEGG pathway of their KEGG reaction, so a group may be only a fragment of its pathway. Arrows are two-way because the pipeline did not curate directions.

- H2O + citraconate(2-) <=> D-erythro-3-methylmalate(2-) in the intracellular. R03898 (EC 4.2.1.35), encoded by NMBG2136_1153 or NMBG2136_1155.
- NADH(2-) + CO(2) + 2-oxobutanoate <=> D-erythro-3-methylmalate(2-) + NAD(+) in the intracellular. (2R,3S)-3-methylmalate:NAD+ oxidoreductase (EC 1.1.1.85, 1.1.1.n5), encoded by NMBG2136_1158.
- H2O + citraconate(2-) <=> D-citramalate(2-) in the intracellular. (R)-2-Methylmalate hydro-lyase (EC 4.2.1.35), encoded by NMBG2136_1153 or NMBG2136_1155.
- H(+) + 2 pyruvate <=> CO(2) + 2-acetyllactate in the intracellular. pyruvate:pyruvate acetaldehydetransferase (decarboxylating) (EC 2.2.1.6, 4.1.3.18), encoded by NMBG2136_1447 or NMBG2136_1448.
- CoA + itaconate(2-) + ATP <=> itaconyl-CoA(5-) + ADP + phosphate in the intracellular. Itaconate:CoA ligase (ADP-forming) (EC 6.2.1.5), encoded by NMBG2136_0930 or NMBG2136_0931.

Genes: NMBG2136_1153, NMBG2136_1155, NMBG2136_1158, NMBG2136_1447, NMBG2136_1448, NMBG2136_0930, NMBG2136_0931